One subsystem of AGORA2 Acinetobacter baumannii NIPH 60, a genome-scale metabolic model of Acinetobacter baumannii NIPH 60, version 2.01: 30 reactions and 12 genes.

1. 3-deoxy-D-manno-octulosonic-acid 8-phosphate synthease, reversible, EC 2.5.1.55
   D-Arabinose 5-phosphate + Water + Phosphoenolpyruvate <=> 3-Deoxy-D-manno-octulosonate 8-phosphate + hydrogenphosphate  (cytosol)
   Genes: F961_RS12770

2. 3-deoxy-manno-octulosonate-8-phosphatase, EC 3.1.3.45
   Water + 3-Deoxy-D-manno-octulosonate 8-phosphate => 3-Deoxy-D-manno-2-octulosonate + hydrogenphosphate  (cytosol)
   Genes: F961_RS15955

3. 3-deoxy-manno-octulosonate cytidylyltransferase, EC 2.7.7.38
   CTP + 3-Deoxy-D-manno-2-octulosonate => CMP-3-deoxy-D-manno-octulosonate + Diphosphate  (cytosol)
   Genes: F961_RS14355

4. 3-deoxy-D-manno-octulosonic acid transferase, EC 2.4.99.13
   CMP-3-deoxy-D-manno-octulosonate + KDO-lipid IV(A) <=> CMP + proton + KDO(2)-lipid IV(A)  (cytosol)

5. Endotoxin Synthesis (lauroyl transferase), EC 2.3.1.-
   Dodecanoyl-ACP (n-C12:0ACP) + KDO(2)-lipid IV(A) => acyl carrier protein + KDO(2)-lipid IV(A) with laurate  (cytosol)
   Genes: F961_RS15855 or F961_RS09230 or F961_RS20250

6. Endotoxin Synthesis (myristoyl transferase), EC 2.3.1.-
   KDO(2)-lipid IV(A) with laurate + Myristoyl-ACP (n-C14:0ACP) => acyl carrier protein + KDO(2)-lipid (A)  (cytosol)

7. heptosyltransferase I (LPS core synthesis), EC 2.4.1.-
   ADP-L-glycero-D-manno-heptose + KDO(2)-lipid (A) => ADP + proton + heptosyl-kdo2-lipidA  (cytosol)

8. heptosyltransferase II (LPS core synthesis), EC 2.4.1.-
   ADP-L-glycero-D-manno-heptose + heptosyl-kdo2-lipidA => ADP + proton + heptosyl-heptosyl-kdo2-lipidA  (cytosol)

9. LPS heptose kinase I (LPS core synthesis), EC 2.7.1.166
   ATP + heptosyl-heptosyl-kdo2-lipidA => ADP + proton + phospho-heptosyl-heptosyl-kdo2-lipidA  (cytosol)

10. heptosyltransferase III (LPS core synthesis), EC 2.4.1.-
   ADP-L-glycero-D-manno-heptose + phospho-heptosyl-heptosyl-kdo2-lipidA => ADP + proton + heptosyl-phospho-heptosyl-heptosyl-kdo2-lipidA  (cytosol)

11. LPS heptose kinase II (LPS core synthesis), EC 2.7.1.167
   ATP + heptosyl-phospho-heptosyl-heptosyl-kdo2-lipidA => ADP + proton + phospho-heptosyl-phospho-heptosyl-heptosyl-kdo2-lipidA  (cytosol)

12. 3-deoxy-D-manno-octulosonic acid transferase III (LPS core biosynthesis), EC 2.4.99.12
   CMP-3-deoxy-D-manno-octulosonate + phospho-heptosyl-phospho-heptosyl-heptosyl-kdo2-lipidA => CMP + proton + kdo-phospho-heptosyl-phospho-heptosyl-heptosyl-kdo2-lipidA  (cytosol)

13. rhamnosyltransferase I (LPS core biosynthesis), EC 2.4.1.-
   dTDP-L-rhamnose + kdo-phospho-heptosyl-phospho-heptosyl-heptosyl-kdo2-lipidA => dTDP + proton + inner core oligosaccharide lipid A (E coli)  (cytosol)

14. glucosyltransferase I (LPS core synthesis), EC 2.4.1.-
   inner core oligosaccharide lipid A (E coli) + UDPglucose => glucosyl-inner core oligosaccharide lipid A + proton + UDP  (cytosol)

15. galactosyltransferase I (LPS core synthesis), EC 2.4.1.-
   glucosyl-inner core oligosaccharide lipid A + UDPglucose => galactosyl-glucosyl-inner core oligosaccharide lipid A + proton + UDP  (cytosol)

16. glucosyltransferase II (LPS core synthesis), EC 2.4.1.-
   galactosyl-glucosyl-inner core oligosaccharide lipid A + UDPglucose => glucosyl-galactosyl-glucosyl-inner core oligosaccharide lipid A + proton + UDP  (cytosol)

17. glucosyltransferase III (LPS core synthesis), EC 2.4.1.-
   glucosyl-galactosyl-glucosyl-inner core oligosaccharide lipid A + UDPglucose => glucosyl-glucosyl-galactosyl-glucosyl-inner core oligosaccharide lipid A + proton + UDP  (cytosol)

18. heptosyltransferase IV (LPS core synthesis), EC 2.4.1.56
   ADP-L-glycero-D-manno-heptose + glucosyl-glucosyl-galactosyl-glucosyl-inner core oligosaccharide lipid A => ADP + core oligosaccharide lipid A + proton  (cytosol)

19. 3-deoxy-D-manno-octulosonic acid transferase, EC 2.4.99.12
   CMP-3-deoxy-D-manno-octulosonate + 2,3,23-Tetrakis(beta-hydroxymyristoyl)-D-glucosaminyl-1,6-beta-D-glucosamine 1,4-bisphosphate => CMP + proton + KDO-lipid IV(A)  (cytosol)

20. sedoheptulose 7-phosphate isomerase (reversible), EC 5.3.1.-
   Sedoheptulose 7-phosphate <=> D-Glycero-D-manno-heptose 7-phosphate  (cytosol)

21. D-glycero-D-manno-heptose 7-phosphate kinase, EC 2.7.1.167, 2.7.7.70
   ATP + D-Glycero-D-manno-heptose 7-phosphate => ADP + D-Glycero-D-manno-heptose 1,7-bisphosphate + proton  (cytosol)

22. D-glycero-D-manno-heptose 1,7-bisphosphate phosphatase, EC 3.1.3.82, 3.1.3.83
   D-Glycero-D-manno-heptose 1,7-bisphosphate + Water => D-Glycero-D-manno-heptose 1-phosphate + hydrogenphosphate  (cytosol)

23. D-glycero-D-manno-hepose 1-phosphate adenyltransferase, EC 2.7.1.167, 2.7.7.70
   ATP + D-Glycero-D-manno-heptose 1-phosphate + proton => ADP-D-glycero-D-manno-heptose + Diphosphate  (cytosol)

24. ADP-D-glycero-D-manno-heptose epimerase, EC 5.1.3.20
   ADP-D-glycero-D-manno-heptose => ADP-L-glycero-D-manno-heptose  (cytosol)

25. dTDP-4-dehydrorhamnose reductase, reversible, EC 1.1.1.133
   dTDP-4-dehydro-6-deoxy-L-mannose(2-) + proton + Nicotinamide adenine dinucleotide phosphate - reduced <=> dTDP-L-rhamnose + Nicotinamide adenine dinucleotide phosphate  (cytosol)
   Genes: F961_RS05195

26. UDP-3-O-acetylglucosamine deacetylase, EC 3.5.1.108
   Water + UDP-3-O-(3-hydroxytetradecanoyl)-N-acetylglucosamine => Acetate + UDP-3-O-(3-hydroxytetradecanoyl)-D-glucosamine  (cytosol)
   Genes: F961_RS08150

27. UDP-3-O-(3-hydroxymyristoyl)glucosamine acyltransferase, EC 2.3.1.191
   (R)-3-Hydroxytetradecanoyl-[acyl-carrier protein] + UDP-3-O-(3-hydroxytetradecanoyl)-D-glucosamine => acyl carrier protein + proton + UDP-2,3-bis(3-hydroxytetradecanoyl)glucosamine  (cytosol)
   Genes: F961_RS12385

28. Lipid A disaccaride synthase, EC 2.4.1.182
   2,3-Bis(3-hydroxytetradecanoyl)-beta-D-glucosaminyl 1-phosphate + UDP-2,3-bis(3-hydroxytetradecanoyl)glucosamine => proton + Lipid A Disaccharide + UDP  (cytosol)
   Genes: F961_RS13900

29. Tetraacyldisaccharide 4kinase, EC 2.7.1.130
   ATP + Lipid A Disaccharide => ADP + proton + 2,3,23-Tetrakis(beta-hydroxymyristoyl)-D-glucosaminyl-1,6-beta-D-glucosamine 1,4-bisphosphate  (cytosol)
   Genes: F961_RS14360

30. UDP-sugar hydrolase, EC 3.6.1.45
   Water + UDP-2,3-bis(3-hydroxytetradecanoyl)glucosamine => 2 proton + 2,3-Bis(3-hydroxytetradecanoyl)-beta-D-glucosaminyl 1-phosphate + UMP  (cytosol)
   Genes: F961_RS11620

Genes: F961_RS15855, F961_RS09230, F961_RS20250, F961_RS14355, F961_RS15955, F961_RS12770, F961_RS13900, F961_RS05195, F961_RS14360, F961_RS12385, F961_RS08150, F961_RS11620

Subsystem: Lipopolysaccharide biosynthesis